Reactions with no subsystem in an organism or community that the file does not name (part 1 of 2)
Subsystem of Generated from BioCyc Pathway/Genome Database (eriwitt/SBMLComp), a genome-scale metabolic model of an organism or community that the file does not name. It holds 326 reactions and 264 genes.

1. RXN-16765
   NADPH -> 1,2-dihydro-beta-NADP  (CCO-CYTOSOL)

2. 1.2.7.7-RXN (_1.2.7.7-RXN)
   3-methyl-2-oxobutanoate + CoA + 2 an oxidized ferredoxin [iron-sulfur] cluster <-> isobutanoyl-CoA + CO2 + 2 a reduced ferredoxin [iron-sulfur] cluster + H+  (CCO-CYTOSOL)
   Genes: (Sfum_0115) or (Sfum_0544)

3. 1.2.7.8-RXN (_1.2.7.8-RXN)
   (indol-3-yl)pyruvate + CoA + 2 an oxidized ferredoxin [iron-sulfur] cluster <-> S-2-(indol-3 yl)acetyl-CoA + CO2 + 2 a reduced ferredoxin [iron-sulfur] cluster + H+  (CCO-CYTOSOL)
   Genes: (Sfum_0387) or (Sfum_4075)

4. 1.2.7.5-RXN (_1.2.7.5-RXN)
   an aldehyde + H2O + 2 an oxidized ferredoxin [iron-sulfur] cluster <-> a carboxylate + 3 H+ + 2 a reduced ferredoxin [iron-sulfur] cluster  (CCO-CYTOSOL)
   Genes: (Sfum_4079) or (Sfum_1080) or (Sfum_1479) or (Sfum_2287)

5. 1,3-diphosphoglycerate phosphatase (ACYLPHOSPHATASE-RXN), EC 3.6.1.7
   H2O + an acyl phosphate <-> phosphate + a carboxylate + H+  (CCO-CYTOSOL)
   Genes: Sfum_1427

6. CheB methylesterase (MCPMETEST-RXN), EC 3.1.1.61
   a [protein]-L-glutamate-O5-methyl-ester + H2O -> a [protein]-alpha-L-glutamate + methanol + H+  (CCO-CYTOSOL)
   Genes: (Sfum_1645) or (Sfum_1652)

7. Hydorogen-peroxide:hydrogen-peroxide oxidoreductase (RXN-14189), EC 1.11.1.6
   methanol + hydrogen peroxide -> formaldehyde + 2 H2O  (CCO-CYTOSOL)
   Genes: Sfum_1721

8. ALDHDEHYDROG-RXN-FORMALDEHYDE/NAD/WATER//FORMATE/NADH/PROTON.44., EC 1.2.1.3
   formaldehyde + NAD+ + H2O -> formate + NADH + 2 H+  (CCO-CYTOSOL)
   Genes: Sfum_1309

9. 3.5.1.88-RXN (_3.5.1.88-RXN)
   a [protein] N-terminal-formyl-L-methionine + H2O <-> an N-terminal L-methionyl-[protein] + formate  (CCO-CYTOSOL)
   Genes: Sfum_0147

10. 3.5.5.1-RXN-HCN/WATER//FORMATE/AMMONIUM.28. (_3.5.5.1-RXN-HCN/WATER//FORMATE/AMMONIUM.28.)
   hydrogen cyanide + 2 H2O <-> formate + ammonium  (CCO-CYTOSOL)
   Genes: (Sfum_0614) or (Sfum_1058) or (Sfum_2312)

11. destabilase (CHEBDEAMID-RXN), EC 3.5.1.44
   a [protein]-L-glutamine + H2O <-> a [protein]-alpha-L-glutamate + ammonium  (CCO-CYTOSOL)
   Genes: (Sfum_1645) or (Sfum_1652)

12. 1.1.1.262-RXN (_1.1.1.262-RXN)
   4-phosphooxy-L-threonine + NAD+ <-> (2S)-2-amino-3-oxo-4-phosphooxybutanoate + NADH + H+  (CCO-CYTOSOL)
   Genes: Sfum_1601

13. RXN-16077, EC 2.3.1.51
   an oleoyl-[acp] + 1-stearoyl-sn-glycerol 3-phosphate <-> 1-stearoyl-2-oleoyl-sn-glycerol 3-phosphate + a holo-[acyl-carrier protein]  (CCO-CYTOSOL)
   Genes: (Sfum_0937) or (Sfum_1596)

14. RXN-16076, EC 2.3.1.51
   a stearoyl-[acp] + 1-stearoyl-sn-glycerol 3-phosphate <-> 1-stearoyl-2-stearoyl-sn-glycerol 3-phosphate + a holo-[acyl-carrier protein]  (CCO-CYTOSOL)
   Genes: (Sfum_0937) or (Sfum_1596)

15. RXN-16025, EC 2.3.1.51
   a palmitoyl-[acp] + 1-stearoyl-sn-glycerol 3-phosphate <-> 1-stearoyl-2-palmitoyl-sn-glycerol 3-phosphate + a holo-[acyl-carrier protein]  (CCO-CYTOSOL)
   Genes: (Sfum_0937) or (Sfum_1596)

16. 3-OXOACYL-ACP-SYNTH-BASE-RXN (_3-OXOACYL-ACP-SYNTH-BASE-RXN), EC 2.3.1.41, 2.3.1.85, 2.3.1.86, 2.3.1.179
   an acetyl-[acp] + a malonyl-[acp] + H+ <-> a holo-[acyl-carrier protein] + an acetoacetyl-[acp] + CO2  (CCO-CYTOSOL)
   Genes: (Sfum_3714) or (Sfum_2631) or (Sfum_0113) or (Sfum_0933) or (Sfum_1375)

17. RXN-16032-PALMITYL-COA/CPD0-2113//CPD-17273/CO-A.39., EC 2.3.1.51
   palmitoyl-CoA + 1-stearoyl-sn-glycerol 3-phosphate <-> 1-stearoyl-2-palmitoyl-sn-glycerol 3-phosphate + CoA  (CCO-CYTOSOL)
   Genes: (Sfum_0937) or (Sfum_1596)

18. RXN-14727, EC 3.5.1.4
   propionamide + H2O -> propanoate + ammonium  (CCO-CYTOSOL)
   Genes: Sfum_3366

19. 1-acylglycerol-3-phosphate O-acyltransferase (RXN0-5514), EC 2.3.1.51
   a 2,3,4-saturated fatty acyl-[acp] + a 2,3,4-saturated 2-lysophosphatidate -> a 1,2-diacyl-sn-glycerol 3-phosphate + a holo-[acyl-carrier protein]  (CCO-CYTOSOL)
   Genes: (Sfum_0937) or (Sfum_1596)

20. phosphatidate cytidylyltransferase (RXN0-5515), EC 2.7.7.41
   CTP + a 1,2-diacyl-sn-glycerol 3-phosphate + H+ -> diphosphate + a CDP-2,3,4-saturated-diacylglycerol  (CCO-CYTOSOL)
   Genes: Sfum_1783

21. PYRAZIN-RXN, EC 3.5.1.4
   pyrazinamide + H2O -> ammonium + pyrazine-2-carboxylate  (CCO-CYTOSOL)
   Genes: Sfum_3366

22. RXN-17608, EC 3.5.1.4
   2-hydroxyisobutyramide + H2O -> 2-hydroxy-2-methylpropanoate + ammonium  (CCO-CYTOSOL)
   Genes: Sfum_3366

23. RXN-17607, EC 3.5.5.1
   2-hydroxy-2-methylpropanenitrile + 2 H2O <-> 2-hydroxy-2-methylpropanoate + ammonium  (CCO-CYTOSOL)
   Genes: (Sfum_0614) or (Sfum_1058) or (Sfum_2312)

24. Acetamide amidohydrolase (RXN-14728), EC 3.5.1.4
   acetamide + H2O -> acetate + ammonium  (CCO-CYTOSOL)
   Genes: Sfum_3366

25. Citrate oxaloacetate-lyase ((pro-3S)-CH2COO- -->acetate) (CITLY-RXN), EC 4.1.3.6
   citrate <-> acetate + oxaloacetate  (CCO-CYTOSOL)
   Genes: Sfum_2561

26. ACECOATRANS-RXN-CPD-196/ACET//CPD-195/ACETYL-COA.33., EC 2.8.3.8
   octanoyl-CoA + acetate -> octanoate + acetyl-CoA  (CCO-CYTOSOL)
   Genes: Sfum_2291

27. pyruvate:flavodoxin oxidoreductase (PYFLAVOXRE-RXN), EC 1.2.7.1
   pyruvate + CoA + an oxidized flavodoxin + H+ <-> acetyl-CoA + CO2 + a reduced flavodoxin  (CCO-CYTOSOL)
   Genes: (Sfum_0301) or (Sfum_0386) or (Sfum_4076) or (Sfum_0114) or (Sfum_0543) or (Sfum_2792) or (Sfum_2793) or (Sfum_2794) or (Sfum_2795)

28. RXN0-6948, EC 2.3.1.1
   L-methionine + acetyl-CoA -> N-acetyl-L-methionine + CoA + H+  (CCO-CYTOSOL)
   Genes: (Sfum_1201) or (Sfum_1203)

29. (E)-Glutaconate CoA-transferase (GLUTACONATE-COA-TRANSFERASE-RXN), EC 2.8.3.12
   acetyl-CoA + (E)-glutaconate <-> acetate + (E)-glutaconyl-CoA  (CCO-CYTOSOL)
   Genes: (Sfum_3730) or (Sfum_0809) or (Sfum_0810) or (Sfum_1132)

30. ACECOATRANS-RXN-LAUROYLCOA-CPD/ACET//DODECANOATE/ACETYL-COA.44., EC 2.8.3.8
   lauroyl-CoA + acetate -> laurate + acetyl-CoA  (CCO-CYTOSOL)
   Genes: Sfum_2291

31. ACECOATRANS-RXN-PALMITYL-COA/ACET//PALMITATE/ACETYL-COA.40., EC 2.8.3.8
   palmitoyl-CoA + acetate -> palmitate + acetyl-CoA  (CCO-CYTOSOL)
   Genes: Sfum_2291

32. ACECOATRANS-RXN-CPD-10267/ACET//CPD-3617/ACETYL-COA.36., EC 2.8.3.8
   decanoyl-CoA + acetate -> decanoate + acetyl-CoA  (CCO-CYTOSOL)
   Genes: Sfum_2291

33. pentanoyl-CoA:acetate CoA-transferase (RXN-15727), EC 2.8.3.8
   pentanoyl-CoA + acetate -> pentanoate + acetyl-CoA  (CCO-CYTOSOL)
   Genes: Sfum_2291

34. 4.1.1.32-RXN (_4.1.1.32-RXN)
   oxaloacetate + GTP <-> CO2 + phosphoenolpyruvate + GDP  (CCO-CYTOSOL)
   Genes: Sfum_0901

35. RXN-14207, EC 2.7.1.40
   phosphoenolpyruvate + dGDP + H+ -> pyruvate + dGTP  (CCO-CYTOSOL)
   Genes: (Sfum_1475) or (Sfum_2959)

36. 2.6.1.37-RXN (_2.6.1.37-RXN)
   pyruvate + (2-aminoethyl)phosphonate <-> L-alanine + phosphonoacetaldehyde  (CCO-CYTOSOL)
   Genes: Sfum_2895

37. RXN-14192, EC 2.7.1.40
   phosphoenolpyruvate + dADP + H+ -> pyruvate + dATP  (CCO-CYTOSOL)
   Genes: (Sfum_1475) or (Sfum_2959)

38. RXN-14290
   dATP + 2 hydroxyl radical -> 2-hydroxy-dATP + H2O  (CCO-CYTOSOL)

39. RXN-14117, EC 2.7.1.40
   phosphoenolpyruvate + GDP + H+ -> pyruvate + GTP  (CCO-CYTOSOL)
   Genes: (Sfum_1475) or (Sfum_2959)

40. RXN-17354
   phosphoenolpyruvate + a [PTS enzyme I]-L-histidine -> pyruvate + a [PTS enzyme I]-Npi-phospho-L-histidine  (CCO-CYTOSOL)
   Genes: Sfum_0772

41. RXN-17355
   a [PTS enzyme I]-Npi-phospho-L-histidine + an [HPr]-L-histidine -> a [PTS enzyme I]-L-histidine + an [HPr protein]-Npi-phospho-L-histidine  (CCO-CYTOSOL)
   Genes: Sfum_0772

42. 2.7.3.9-RXN (_2.7.3.9-RXN)
   phosphoenolpyruvate + an [HPr]-L-histidine -> pyruvate + an [HPr protein]-Npi-phospho-L-histidine  (CCO-CYTOSOL)
   Genes: Sfum_0772

43. ADH (RXN-12448), EC 1.1.1.1
   a secondary alcohol + NAD+ <-> a ketone + NADH + H+  (CCO-CYTOSOL)
   Genes: (Sfum_3282) or (Sfum_3331)

44. N-substituted aminoacyl transfer RNA hydrolase (AMINOCYL-TRNA-HYDROLASE-RXN), EC 3.1.1.29
   H2O + an N-modified aminoacyl-[tRNA] -> an uncharged tRNA + an N-modified amino acid + H+  (CCO-CYTOSOL)
   Genes: Sfum_3654

45. L-asparaginyl-tRNAasn hydrolase (RXN-12460), EC 3.1.1.29
   an L-asparaginyl-[tRNAAsn] + H2O -> L-asparagine + tRNAAsn + H+  (CCO-CYTOSOL)
   Genes: Sfum_3654

46. 3.4.11.18-RXN (_3.4.11.18-RXN)
   a peptide with an N-terminal L-methionine + H2O -> L-methionine + a peptide + H+  (CCO-CYTOSOL)
   Genes: Sfum_1577

47. O-succinylhomoserine lyase (methanethiol) (RXN-18602), EC 2.5.1.48
   O-succinyl-L-homoserine + methanethiol <-> L-methionine + succinate + H+  (CCO-CYTOSOL)
   Genes: Sfum_2670

48. 1.8.4.14-RXN (_1.8.4.14-RXN)
   L-methionine + an oxidized thioredoxin + H2O <-> L-methionine-(R)-S-oxide + a reduced thioredoxin  (CCO-CYTOSOL)
   Genes: Sfum_2571

49. 1.8.4.12-RXN (_1.8.4.12-RXN)
   a [protein]-L-methionine + an oxidized thioredoxin + H2O <-> a protein-L-methionine-(R)-S-oxide + a reduced thioredoxin  (CCO-CYTOSOL)
   Genes: Sfum_2571

50. MsrA (RXN-8668), EC 1.8.4.11
   a [protein]-L-methionine + an oxidized thioredoxin + H2O <-> a protein-L-methionine-(S)-S-oxide + a reduced thioredoxin  (CCO-CYTOSOL)
   Genes: (Sfum_2332) or (Sfum_2571) or (Sfum_2572)

51. RIBONUCLEOSIDE-DIP-REDUCTI-RXN-CPD0-2231/Ox-Thioredoxin/WATER//IDP/Red-Thioredoxin.52., EC 1.17.4.1
   IDP + a reduced thioredoxin -> dIDP + an oxidized thioredoxin + H2O  (CCO-CYTOSOL)
   Genes: Sfum_0259

52. RIBONUCLEOSIDE-DIP-REDUCTI-RXN-DUDP/Ox-Thioredoxin/WATER//UDP/Red-Thioredoxin.47., EC 1.17.4.1
   UDP + a reduced thioredoxin -> dUDP + an oxidized thioredoxin + H2O  (CCO-CYTOSOL)
   Genes: Sfum_0259

53. RIBONUCLEOSIDE-DIP-REDUCTI-RXN-DGDP/Ox-Thioredoxin/WATER//GDP/Red-Thioredoxin.47., EC 1.17.4.1
   GDP + a reduced thioredoxin -> dGDP + an oxidized thioredoxin + H2O  (CCO-CYTOSOL)
   Genes: Sfum_0259

54. RIBONUCLEOSIDE-DIP-REDUCTI-RXN-DADP/Ox-Thioredoxin/WATER//ADP/Red-Thioredoxin.47., EC 1.17.4.1
   ADP + a reduced thioredoxin -> dADP + an oxidized thioredoxin + H2O  (CCO-CYTOSOL)
   Genes: Sfum_0259

55. 3-OXOACID-COA-TRANSFERASE-RXN (_3-OXOACID-COA-TRANSFERASE-RXN), EC 2.8.3.5
   succinyl-CoA + a 3-oxo acid <-> succinate + a 3-oxoacyl-CoA  (CCO-CYTOSOL)
   Genes: Sfum_2290

56. RXN-14056
   (R)-methylmalonate-semialdehyde <-> (S)-methylmalonate-semialdehyde  (CCO-CYTOSOL)

57. 3-HYDROXYISOBUTYRATE-DEHYDROGENASE-RXN (_3-HYDROXYISOBUTYRATE-DEHYDROGENASE-RXN), EC 1.1.1.31
   (S)-3-hydroxy-isobutanoate + NAD+ <-> H+ + NADH + (S)-methylmalonate-semialdehyde  (CCO-CYTOSOL)
   Genes: Sfum_2944

58. 2-OCTAPRENYL-METHOXY-BENZOQ-METH-RXN (_2-OCTAPRENYL-METHOXY-BENZOQ-METH-RXN), EC 2.1.1.201
   S-adenosyl-L-methionine + 2-methoxy-6-all trans-octaprenyl-1,4-benzoquinol -> H+ + S-adenosyl-L-homocysteine + 6-methoxy-3-methyl-2-all-trans-octaprenyl-1,4-benzoquinol  (CCO-CYTOSOL)
   Genes: Sfum_3273

59. RXN-7838 (RXN-17475), EC 4.2.1.17
   a (3R)-3-hydroxyacyl-CoA <-> a cis-2-enoyl-CoA + H2O  (CCO-CYTOSOL)
   Genes: (Sfum_1395) or (Sfum_1404) or (Sfum_3584)

60. 5.1.99.4-RXN (_5.1.99.4-RXN)
   a (2S)-2-methylacyl-CoA <-> a (2R)-2-methylacyl-CoA  (CCO-CYTOSOL)
   Genes: Sfum_1527

61. 3-hydroxyisovaleryl-CoA hydratase (RXN-14266), EC 4.2.1.17
   3-hydroxyisovaleryl-CoA <-> (E)-2-methylcrotonoyl-CoA + H2O  (CCO-CYTOSOL)
   Genes: (Sfum_1395) or (Sfum_1404) or (Sfum_3584)

62. RXN66-546-4-HYDROXY-L-PROLINE/NADP//PYRROLINE-HYDROXY-CARBOXYLATE/NADPH/PROTON.69., EC 1.5.1.2
   (3R,5S)-3-hydroxy-1-pyrroline-5-carboxylate + NADPH + 2 H+ -> trans-4-hydroxy-L-proline + NADP+  (CCO-CYTOSOL)
   Genes: Sfum_0197

63. RXN66-546-4-HYDROXY-L-PROLINE/NAD//PYRROLINE-HYDROXY-CARBOXYLATE/NADH/PROTON.67., EC 1.5.1.2
   (3R,5S)-3-hydroxy-1-pyrroline-5-carboxylate + NADH + 2 H+ -> trans-4-hydroxy-L-proline + NAD+  (CCO-CYTOSOL)
   Genes: Sfum_0197

64. 2.3.1.155-RXN (_2.3.1.155-RXN)
   CoA + 3-oxo-palmitoyl-CoA -> acetyl-CoA + myristoyl-CoA  (CCO-CYTOSOL)
   Genes: Sfum_1403

65. RXN-17023, EC 2.3.1.51
   1-palmitoylglycerol 3-phosphate + myristoyl-CoA -> 1-palmitoyl-2-myristoyl phosphatidate + CoA  (CCO-CYTOSOL)
   Genes: (Sfum_1596) or (Sfum_0937)

66. RXN-17021, EC 2.3.1.51
   myristoyl-CoA + 1-myristoylglycerol 3-phosphate -> dimyristoyl phosphatidate + CoA  (CCO-CYTOSOL)
   Genes: (Sfum_1596) or (Sfum_0937)

67. ACYLCOADEHYDROG-RXN-TETRADECANOYL-COA/ETF-Oxidized/PROTON//CPD-15568/ETF-Reduced.61., EC 1.3.8.-
   myristoyl-CoA + an oxidized electron-transfer flavoprotein + H+ -> 2E)-tetradec-2-enoyl-CoA + a reduced electron-transfer flavoprotein  (CCO-CYTOSOL)
   Genes: (Sfum_3291) or (Sfum_3688) or (Sfum_1402)

68. RXN-17920
   NAD+ + a [DNA ligase]-L-lysine -> a [DNA ligase]-N6-(5'-adenylyl)-L-lysine + beta-nicotinamide D-ribonucleotide + 2 H+  (CCO-CYTOSOL)
   Genes: Sfum_1428

69. 2.7.7.1-RXN (_2.7.7.1-RXN)
   H+ + beta-nicotinamide D-ribonucleotide + ATP <-> NAD+ + diphosphate  (CCO-CYTOSOL)
   Genes: Sfum_3306

70. 10-formyltetrahydrofolate:L-methionyl-tRNA N-formyltransferase (METHIONYL-TRNA-FORMYLTRANSFERASE-RXN), EC 2.1.2.9
   an N10-formyl-tetrahydrofolate + an L-methionyl-[initiator tRNAMet] <-> a tetrahydrofolate + an N-formyl-L-methionyl-[initiator tRNAmet] + H+  (CCO-CYTOSOL)
   Genes: Sfum_0148

71. 3.5.1.27-RXN (_3.5.1.27-RXN), EC 3.5.1.88
   H2O + an N-formyl-L-methionylaminoacyl-tRNA -> a L-methionylaminoacyl-tRNA + formate + H+  (CCO-CYTOSOL)
   Genes: Sfum_0147

72. 1.8.1.4-RXN (_1.8.1.4-RXN)
   a [lipoyl-carrier protein] N6-dihydrolipoyl-L-lysine + NAD+ -> a [lipoyl-carrier protein]-N6-lipoyl-L-lysine + NADH + H+  (CCO-CYTOSOL)
   Genes: (Sfum_2645) or (Sfum_3549)

73. 2.5.1.46-RXN (_2.5.1.46-RXN)
   spermidine + an [eIF5A-precursor]-lysine -> an [eIF5A-precursor]-deoxyhypusine + propane-1,3-diamine + H+  (CCO-CYTOSOL)
   Genes: Sfum_3135

74. RXN-16427, EC 2.7.7.77
   MoO2-molybdopterin cofactor + ATP + H+ -> adenylyl molybdenum cofactor + diphosphate  (CCO-CYTOSOL)
   Genes: Sfum_3075

75. 6.3.2.10-RXN (_6.3.2.10-RXN)
   UDP-N-acetyl-alpha-D-muramoyl-L-alanyl-gamma-D-glutamyl-L-lysine + D-alanyl-D-alanine + ATP -> H+ + UDP-N-acetyl-alpha-D-muramoyl-L-alanyl-gamma-D-glutamyl-L-lysyl-D-alanyl-D-alanine + phosphate + ADP  (CCO-CYTOSOL)
   Genes: Sfum_3467

76. 2-octaprenyl-3-methyl-5-hydroxy-6-methoxy-1,4-benzoquinone methyltransferase (RXN-11758), EC 2.1.1.64
   S-adenosyl-L-methionine + a demethylated ubiquinol -> an ubiquinol + S-adenosyl-L-homocysteine + H+  (CCO-CYTOSOL)
   Genes: Sfum_3425

77. 2.1.1.64-RXN (_2.1.1.64-RXN)
   S-adenosyl-L-methionine + 3-demethylubiquinol-9 -> H+ + ubiquinol-9 + S-adenosyl-L-homocysteine  (CCO-CYTOSOL)
   Genes: Sfum_3425

78. MJ0883 (gene name) (RXN-12458), EC 2.1.1.228
   S-adenosyl-L-methionine + a guanine37 in tRNA -> an N1-methylguanine37 in tRNA + S-adenosyl-L-homocysteine + H+  (CCO-CYTOSOL)
   Genes: Sfum_3042

79. L-Histidinol:NAD+ oxidoreductase (RXN-8001), EC 1.1.1.23
   histidinol + 2 NAD+ + H2O -> L-histidine + 2 NADH + 3 H+  (CCO-CYTOSOL)
   Genes: Sfum_3299

80. RXN-14014-DELTA1-PIPERIDEINE-2-6-DICARBOXYLATE/NADP/WATER//CPD-14443/NADPH/PROTON.72., EC 1.17.1.8
   (S)-2,3,4,5-tetrahydrodipicolinate + NADP+ + H2O <-> (2S,4S)-4-hydroxy-2,3,4,5-tetrahydrodipicolinate + NADPH + H+  (CCO-CYTOSOL)
   Genes: Sfum_0055

81. RXN-14014-DELTA1-PIPERIDEINE-2-6-DICARBOXYLATE/NAD/WATER//CPD-14443/NADH/PROTON.70., EC 1.17.1.8
   (S)-2,3,4,5-tetrahydrodipicolinate + NAD+ + H2O <-> (2S,4S)-4-hydroxy-2,3,4,5-tetrahydrodipicolinate + NADH + H+  (CCO-CYTOSOL)
   Genes: Sfum_0055

82. RXN-18510, EC 2.7.1.26
   roseoflavin + ATP -> roseoflavin 5'-phosphate + ADP + H+  (CCO-CYTOSOL)
   Genes: Sfum_3182

83. RXN-18511, EC 2.7.7.2
   roseoflavin 5'-phosphate + ATP + H+ -> roseoflavin adenine dinucleotide + diphosphate  (CCO-CYTOSOL)
   Genes: Sfum_3182

84. RXN-17848, EC 2.3.2.6
   an L-phenylalanyl-[tRNAPhe] + an N-terminal L-lysyl-[protein] -> L-phenylalanyl-L-lysyl-[protein] + a tRNAPhe + H+  (CCO-CYTOSOL)
   Genes: Sfum_0044

85. RXN-17847, EC 2.3.2.6
   an L-phenylalanyl-[tRNAPhe] + an N-terminal arginyl-[protein] -> L-phenylalanyl-L-arginyl-[protein] + a tRNAPhe + H+  (CCO-CYTOSOL)
   Genes: Sfum_0044

86. QUINOLINATE-SYNTHE-MULTI-RXN
   L-aspartate + oxygen + glycerone phosphate -> H+ + quinolinate + phosphate + hydrogen peroxide + 2 H2O  (CCO-CYTOSOL)
   Genes: Sfum_1600

87. ATP:[L-glutamate:ammonia ligase (ADP-forming)] adenylyltransferase (GSADENYLATION-RXN), EC 2.7.7.42
   a [glutamine-synthetase]-L-tyrosine + ATP <-> a [glutamine synthetase]-O4-(5'-adenylyl)-L-tyrosine + diphosphate  (CCO-CYTOSOL)
   Genes: Sfum_0011

88. 2.3.2.13-RXN (_2.3.2.13-RXN)
   a [protein]-L-glutamine + a [protein]-L-lysine -> a protein with an N6-(gamma-glutamyl)-L-lysine crosslink + ammonium  (CCO-CYTOSOL)
   Genes: (Sfum_3275) or (Sfum_1539)

89. RXN-19236, EC 2.3.2.13
   a [protein]-L-glutamine + serotonin -> a [protein] N6-[(5-hydroxy-1H-indol-3-yl)ethyl]-L-glutamine + ammonium  (CCO-CYTOSOL)
   Genes: (Sfum_3275) or (Sfum_1539)

90. RXN-11811
   ammonia + H+ <-> ammonium  (CCO-CYTOSOL)

91. RXN-8315
   H+ + sulfite <-> hydrogensulfite  (CCO-CYTOSOL)

92. RXN-17784, EC 1.3.8.-
   an oxidized electron-transfer flavoprotein + cis-vaccenoyl-CoA + H+ -> (2E,11Z)-octadecenoyl-CoA + a reduced electron-transfer flavoprotein  (CCO-CYTOSOL)
   Genes: (Sfum_3291) or (Sfum_3688) or (Sfum_1402)

93. RXN-17785, EC 4.2.1.17
   (2E,11Z)-octadecenoyl-CoA + H2O -> (S)-3-hydroxy-(11Z)-octadecenoyl-CoA  (CCO-CYTOSOL)
   Genes: (Sfum_1395) or (Sfum_1404) or (Sfum_3584)

94. RXN-17786, EC 1.1.1.35
   (S)-3-hydroxy-(11Z)-octadecenoyl-CoA + NAD+ -> 3-oxo-(11Z)-octadecenoyl-CoA + NADH + H+  (CCO-CYTOSOL)
   Genes: (Sfum_1404) or (Sfum_3583)

95. RXN-17787, EC 2.3.1.16
   CoA + 3-oxo-(11Z)-octadecenoyl-CoA -> acetyl-CoA + palmitoleoyl-CoA  (CCO-CYTOSOL)
   Genes: Sfum_1403

96. RXN-17019, EC 2.3.1.51
   palmitoleoyl-CoA + 1-myristoylglycerol 3-phosphate -> 1-myristoyl-2-palmitoleoyl phosphatidate + CoA  (CCO-CYTOSOL)
   Genes: (Sfum_1596) or (Sfum_0937)

97. RXN-17009, EC 2.3.1.51
   palmitoleoyl-CoA + 1-cis-vaccenoylglycerol-3-phosphate -> 1-cis-vaccenoyl-2-palmitoleoyl phosphatidate + CoA  (CCO-CYTOSOL)
   Genes: (Sfum_1596) or (Sfum_0937)

98. RXN-17008, EC 2.3.1.51
   palmitoleoyl-CoA + 1-palmitoylglycerol 3-phosphate -> 1-palmitoyl-2-palmitoleoyl phosphatidate + CoA  (CCO-CYTOSOL)
   Genes: (Sfum_1596) or (Sfum_0937)

99. RXN-17788, EC 1.3.8.-
   an oxidized electron-transfer flavoprotein + palmitoleoyl-CoA + H+ -> (2E,9Z)-hexadecenoyl-CoA + a reduced electron-transfer flavoprotein  (CCO-CYTOSOL)
   Genes: (Sfum_3291) or (Sfum_3688) or (Sfum_1402)

100. RXN-17789, EC 4.2.1.17
   (2E,9Z)-hexadecenoyl-CoA + H2O -> (S)-3-hydroxy-(9Z)-hexadecenoyl-CoA  (CCO-CYTOSOL)
   Genes: (Sfum_1395) or (Sfum_1404) or (Sfum_3584)

101. RXN-17790, EC 1.1.1.35
   (S)-3-hydroxy-(9Z)-hexadecenoyl-CoA + NAD+ -> 3-oxo-(9Z)-hexadecenoyl-CoA + NADH + H+  (CCO-CYTOSOL)
   Genes: (Sfum_1404) or (Sfum_3583)

102. RXN-17791, EC 2.3.1.16
   CoA + 3-oxo-(9Z)-hexadecenoyl-CoA -> acetyl-CoA + (7Z)-tetradecenoyl-CoA  (CCO-CYTOSOL)
   Genes: Sfum_1403

103. RXN-17792, EC 1.3.8.-
   (7Z)-tetradecenoyl-CoA + an oxidized electron-transfer flavoprotein + H+ -> (2E,7Z)-tetradecenoyl-CoA + a reduced electron-transfer flavoprotein  (CCO-CYTOSOL)
   Genes: (Sfum_3291) or (Sfum_3688) or (Sfum_1402)

104. RXN-17793, EC 4.2.1.17
   (2E,7Z)-tetradecenoyl-CoA + H2O -> (S)-3-hydroxy-(7Z)-tetradecenoyl-CoA  (CCO-CYTOSOL)
   Genes: (Sfum_3584) or (Sfum_1404) or (Sfum_1395)

105. RXN-17794, EC 1.1.1.35
   (S)-3-hydroxy-(7Z)-tetradecenoyl-CoA + NAD+ -> 3-oxo-(7Z)-tetradecenoyl-CoA + NADH + H+  (CCO-CYTOSOL)
   Genes: (Sfum_1404) or (Sfum_3583)

106. RXN-17795, EC 2.3.1.16
   3-oxo-(7Z)-tetradecenoyl-CoA + CoA -> acetyl-CoA + (5Z)-dodecenoyl-CoA  (CCO-CYTOSOL)
   Genes: Sfum_1403

107. RXN-17796, EC 1.3.8.-
   (5Z)-dodecenoyl-CoA + an oxidized electron-transfer flavoprotein + H+ -> (2E,5Z)-dodecenoyl-CoA + a reduced electron-transfer flavoprotein  (CCO-CYTOSOL)
   Genes: (Sfum_3291) or (Sfum_3688) or (Sfum_1402)

108. RXN-17797, EC 4.2.1.17
   (2E,5Z)-dodecenoyl-CoA + H2O -> (S)-3-hydroxy-(5Z)-dodecenoyl-CoA  (CCO-CYTOSOL)
   Genes: (Sfum_3584) or (Sfum_1404) or (Sfum_1395)

109. RXN-17798, EC 1.1.1.35
   (S)-3-hydroxy-(5Z)-dodecenoyl-CoA + NAD+ -> 3-oxo-(5Z)-dodecenoyl-CoA + NADH + H+  (CCO-CYTOSOL)
   Genes: (Sfum_1404) or (Sfum_3583)

110. RXN-17799, EC 2.3.1.16
   3-oxo-(5Z)-dodecenoyl-CoA + CoA -> acetyl-CoA + (3Z)-dec-3-enoyl-CoA  (CCO-CYTOSOL)
   Genes: Sfum_1403

111. RXN-18392
   2-dehydro-3-deoxy-D-octonate <-> 3-deoxy-alpha-D-manno-2-octulosonate  (CCO-CYTOSOL)

112. ACYLCOADEHYDROG-RXN-HEXANOYL-COA/ETF-Oxidized/PROTON//CPD0-2121/ETF-Reduced.56., EC 1.3.8.-
   hexanoyl-CoA + an oxidized electron-transfer flavoprotein + H+ -> trans-hex-2-enoyl-CoA + a reduced electron-transfer flavoprotein  (CCO-CYTOSOL)
   Genes: (Sfum_3291) or (Sfum_3688) or (Sfum_1402)

113. ACYLCOADEHYDROG-RXN-PALMITYL-COA/ETF-Oxidized/PROTON//CPD0-2117/ETF-Reduced.56., EC 1.3.8.-
   palmitoyl-CoA + an oxidized electron-transfer flavoprotein + H+ -> trans-hexadec-2-enoyl-CoA + a reduced electron-transfer flavoprotein  (CCO-CYTOSOL)
   Genes: (Sfum_3291) or (Sfum_3688) or (Sfum_1402)

114. ACYLCOADEHYDROG-RXN-CPD-10267/ETF-Oxidized/PROTON//T2-DECENOYL-COA/ETF-Reduced.59., EC 1.3.8.-
   decanoyl-CoA + an oxidized electron-transfer flavoprotein + H+ -> (2E)-dec-2-enoyl-CoA + a reduced electron-transfer flavoprotein  (CCO-CYTOSOL)
   Genes: (Sfum_3291) or (Sfum_3688) or (Sfum_1402)

115. RXN-18210
   3-ethylmalate + NAD+ <-> 3-ethyl-2-oxosuccinate + NADH + H+  (CCO-CYTOSOL)
   Genes: (Sfum_2989) or (Sfum_3031)

116. RXN-18211
   3-ethyl-2-oxosuccinate + H+ -> 2-oxovalerate + CO2  (CCO-CYTOSOL)

117. 3-isopropylmalate dehydrogenase (RXN-13158), EC 1.1.1.85
   (2R,3S)-3-isopropylmalate + NAD+ -> 4-methyl-2-oxopentanoate + CO2 + NADH  (CCO-CYTOSOL)
   Genes: (Sfum_2989) or (Sfum_3031)

118. 3-isopropylmalate dehydratase (RXN-13163), EC 4.2.1.33
   (2R,3S)-3-isopropylmalate <-> (2S)-2-isopropylmalate  (CCO-CYTOSOL)
   Genes: (Sfum_3030) or (Sfum_2987) or (Sfum_3029) or (Sfum_2988)

119. RXN0-5234, EC 4.1.2.-
   DL-allothreonine -> acetaldehyde + glycine  (CCO-CYTOSOL)
   Genes: Sfum_1377

120. Ste24 endopeptidase (RXN-11698), EC 3.4.24.84
   a farnesylated protein that ends with a CAAX sequence + H2O -> a [protein] C-terminal S-farnesyl-L-cysteine + a peptide + H+  (CCO-CYTOSOL)
   Genes: Sfum_1388

121. 2.1.1.100-RXN (_2.1.1.100-RXN)
   S-adenosyl-L-methionine + a [protein] C-terminal S-farnesyl-L-cysteine -> a [protein] C-terminal S-farnesyl-L-cysteine methyl ester + S-adenosyl-L-homocysteine  (CCO-CYTOSOL)
   Genes: (Sfum_3255) or (Sfum_0501) or (Sfum_1486)

122. RXN-13443-CPD-14423/NADPH/PROTON//CPD-14424/NADP.39., EC 1.1.1.330
   3-oxo-docosapentaenoyl-CoA + NADPH + H+ -> (5Z,8Z,11Z,14Z,17Z)-3R-hydroxy-docosapentaenoyl-CoA + NADP+  (CCO-CYTOSOL)
   Genes: Sfum_1374

123. RXN-13443-CPD-14423/NADH/PROTON//CPD-14424/NAD.37., EC 1.1.1.330
   3-oxo-docosapentaenoyl-CoA + NADH + H+ -> (5Z,8Z,11Z,14Z,17Z)-3R-hydroxy-docosapentaenoyl-CoA + NAD+  (CCO-CYTOSOL)
   Genes: Sfum_1374

124. RXN-12994-CPD-14419/NADP//CPD-14422/NADPH/PROTON.39., EC 1.1.1.330
   3-oxo-icosatrienoyl-CoA + NADPH + H+ -> 3R-hydroxy-icosatrienoyl-CoA + NADP+  (CCO-CYTOSOL)
   Genes: Sfum_1374

125. RXN-12994-CPD-14419/NAD//CPD-14422/NADH/PROTON.37., EC 1.1.1.330
   3-oxo-icosatrienoyl-CoA + NADH + H+ -> 3R-hydroxy-icosatrienoyl-CoA + NAD+  (CCO-CYTOSOL)
   Genes: Sfum_1374

126. L-lysine:[tRNAIle2]-cytidine34 ligase (AMP-forming) (RXN-1961), EC 6.3.4.19
   a cytidine34 in tRNAIle2 + L-lysine + ATP -> a lysidine34 in tRNAIle2 + AMP + diphosphate + 2 H+  (CCO-CYTOSOL)
   Genes: Sfum_1265

127. RXN-7001-INOSINE/ARSENATE//HYPOXANTHINE/RIBOSE-1-ARSENATE.49., EC 2.4.2.1
   inosine + arsenate <-> hypoxanthine + ribose-1-arsenate  (CCO-CYTOSOL)
   Genes: Sfum_2962

128. RXN-7001-GUANOSINE/ARSENATE//GUANINE/RIBOSE-1-ARSENATE.46., EC 2.4.2.1
   guanosine + arsenate <-> guanine + ribose-1-arsenate  (CCO-CYTOSOL)
   Genes: Sfum_2962

129. RXN-7001-ADENOSINE/ARSENATE//ADENINE/RIBOSE-1-ARSENATE.46., EC 2.4.2.1
   adenosine + arsenate <-> adenine + ribose-1-arsenate  (CCO-CYTOSOL)
   Genes: Sfum_2962

130. RXN-15139
   adenine + 2 hydroxyl radical -> isoguanine + H2O  (CCO-CYTOSOL)

131. RXN-17753
   carbamoyl phosphate -> cyanate + phosphate + H+  (CCO-CYTOSOL)

132. PRODISULFREDUCT-A-RXN-GLUTATHIONE/Oxidized-NrdH-Proteins//OXIDIZED-GLUTATHIONE/Reduced-NrdH-Proteins.79., EC 1.8.4.-
   2 glutathione + an oxidized NrdH glutaredoxin-like protein -> glutathione disulfide + a reduced NrdH glutaredoxin-like protein  (CCO-CYTOSOL)

133. Pus9p (RXN-11842), EC 5.4.99.28
   a uridine32 in tRNA <-> a pseudouridine32 in tRNA  (CCO-CYTOSOL)
   Genes: (Sfum_3657) or (Sfum_1153)

134. 23S rRNA pseudouridine2457 synthase (RXN-11834), EC 5.4.99.20
   uridine2457 in 23S rRNA <-> a pseudouridine2457 in 23S rRNA  (CCO-CYTOSOL)
   Genes: (Sfum_3657) or (Sfum_1153)

135. 23S rRNA pseudouridine2605 synthase (RXN-11836), EC 5.4.99.22
   uridine2605 in 23S rRNA <-> a pseudouridine2605 in 23S rRNA  (CCO-CYTOSOL)
   Genes: (Sfum_3657) or (Sfum_0683) or (Sfum_1153)

136. 23S rRNA pseudouridine955/2504/2580 synthase (RXN-11838), EC 5.4.99.24
   uridine955/2504/2580 in 23S rRNA <-> a pseudouridine955/2504/2580 in 23S rRNA  (CCO-CYTOSOL)
   Genes: (Sfum_3657) or (Sfum_1153)

137. 23S rRNA pseudouridine2604 synthase (RXN-11835), EC 5.4.99.21
   a uridine2604 in 23S rRNA <-> a pseudouridine2604 in 23S rRNA  (CCO-CYTOSOL)
   Genes: (Sfum_3657) or (Sfum_1153)

138. Knallgas reaction (RXN-16420), EC 1.12.99.6
   2 H2 + oxygen <-> 2 H2O  (CCO-CYTOSOL)
   Genes: Sfum_2953

139. 23S rRNA pseudouridine1911/1915/1917 synthase (RXN-11837), EC 5.4.99.23
   a 23S rRNA uridine1911/1915/1917 <-> a pseudouridine1911/1915/1917 in 23S rRNA  (CCO-CYTOSOL)
   Genes: (Sfum_3657) or (Sfum_1153)

140. PSUI (TRNA-PSEUDOURIDINE-SYNTHASE-I-RXN), EC 5.4.99.12
   a uridine38-40 in tRNA <-> a pseudouridine38-40 in tRNA  (CCO-CYTOSOL)
   Genes: (Sfum_1232) or (Sfum_1666) or (Sfum_2882)

141. 2.1.1.77-RXN (_2.1.1.77-RXN)
   S-adenosyl-L-methionine + a [protein]-L-beta-isoaspartate -> S-adenosyl-L-homocysteine + a protein L-beta-isoaspartate alpha-methyl ester  (CCO-CYTOSOL)
   Genes: (Sfum_2181) or (Sfum_2480) or (Sfum_2864)

142. RXN-17131, EC 3.9.1.3
   a [protein]-Npi-phospho-L-histidine + H2O -> a [protein]-L-histidine + phosphate  (CCO-CYTOSOL)
   Genes: Sfum_0940

143. RXN-17132, EC 3.9.1.3
   a [protein]-Ntau-phospho-L-histidine + H2O -> a [protein]-L-histidine + phosphate  (CCO-CYTOSOL)
   Genes: Sfum_0940

144. reduced-riboflavin:NADP+ oxidoreductase (NADPH-DEHYDROGENASE-FLAVIN-RXN), EC 1.5.1.30
   reduced riboflavin + NADP+ <-> 2 H+ + riboflavin + NADPH  (CCO-CYTOSOL)
   Genes: (Sfum_3622) or (Sfum_0325) or (Sfum_0893) or (Sfum_1392) or (Sfum_2849)

145. RXN1G-469-R-3-hydroxybehenoyl-ACPs/NADP//3-oxo-behenoyl-ACPs/NADPH/PROTON.64., EC 1.1.1.100
   a 3-oxo-behenoyl-[acp] + NADPH + H+ -> a (3R)-3-hydroxybehenoyl-[acp] + NADP+  (CCO-CYTOSOL)
   Genes: Sfum_1374

146. DNA (cytosine-5-)-methyltransferase (DNA-CYTOSINE-5--METHYLTRANSFERASE-RXN), EC 2.1.1.37
   S-adenosyl-L-methionine + a cytosine in DNA -> a 5-methylcytosine in DNA + S-adenosyl-L-homocysteine + H+  (CCO-CYTOSOL)
   Genes: (Sfum_3845) or (Sfum_1322) or (Sfum_2797)

147. Glycerophosphodiester phosphodiesterase (Glycerophosphoserine) (RXN-14136), EC 3.1.4.46
   glycerophosphoserine + H2O -> sn-glycerol 3-phosphate + L-serine + H+  (CCO-CYTOSOL)
   Genes: Sfum_0868

148. RXN-17018, EC 2.3.1.15
   a palmitoyl-[acp] + sn-glycerol 3-phosphate -> 1-palmitoylglycerol 3-phosphate + a holo-[acyl-carrier protein]  (CCO-CYTOSOL)
   Genes: Sfum_3097

149. RXN-16032-PALMITYL-COA/1-PALMITOYLGLYCEROL-3-PHOSPHATE//CPD0-1422/CO-A.61., EC 2.3.1.51
   palmitoyl-CoA + 1-palmitoylglycerol 3-phosphate <-> dipalmitoyl phosphatidate + CoA  (CCO-CYTOSOL)
   Genes: (Sfum_0937) or (Sfum_1596)

150. RXN-17012, EC 2.3.1.51
   a palmitoleoyl-[acp] + 1-palmitoylglycerol 3-phosphate -> 1-palmitoyl-2-palmitoleoyl phosphatidate + a holo-[acyl-carrier protein]  (CCO-CYTOSOL)
   Genes: (Sfum_0937) or (Sfum_1596)

151. RXN0-6705, EC 2.3.1.51
   a palmitoyl-[acp] + 1-palmitoylglycerol 3-phosphate -> dipalmitoyl phosphatidate + a holo-[acyl-carrier protein]  (CCO-CYTOSOL)
   Genes: (Sfum_0937) or (Sfum_1596)

152. RXN-17014, EC 2.3.1.51
   a cis-vaccenoyl-[acp] + 1-palmitoylglycerol 3-phosphate -> 1-palmitoyl-2-cis-vaccenoyl phosphatidate + a holo-[acyl-carrier protein]  (CCO-CYTOSOL)
   Genes: (Sfum_0937) or (Sfum_1596)

153. RXN-17024, EC 2.3.1.51
   1-palmitoylglycerol 3-phosphate + a myristoyl-[acp] -> 1-palmitoyl-2-myristoyl phosphatidate + a holo-[acyl-carrier protein]  (CCO-CYTOSOL)
   Genes: (Sfum_0937) or (Sfum_1596)

154. RXN-17010, EC 2.3.1.51
   cis-vaccenoyl-CoA + 1-palmitoylglycerol 3-phosphate -> 1-palmitoyl-2-cis-vaccenoyl phosphatidate + CoA  (CCO-CYTOSOL)
   Genes: (Sfum_1596) or (Sfum_0937)

155. RXN-17016, EC 2.3.1.15
   a cis-vaccenoyl-[acp] + sn-glycerol 3-phosphate -> 1-cis-vaccenoylglycerol-3-phosphate + a holo-[acyl-carrier protein]  (CCO-CYTOSOL)
   Genes: Sfum_3097

156. RXN-17015, EC 2.3.1.51
   a cis-vaccenoyl-[acp] + 1-cis-vaccenoylglycerol-3-phosphate -> 1,2-dicis-vaccenoyl-phosphatidate + a holo-[acyl-carrier protein]  (CCO-CYTOSOL)
   Genes: (Sfum_0937) or (Sfum_1596)

157. RXN-17013, EC 2.3.1.51
   a palmitoleoyl-[acp] + 1-cis-vaccenoylglycerol-3-phosphate -> 1-cis-vaccenoyl-2-palmitoleoyl phosphatidate + a holo-[acyl-carrier protein]  (CCO-CYTOSOL)
   Genes: (Sfum_0937) or (Sfum_1596)

158. RXN-17011, EC 2.3.1.51
   cis-vaccenoyl-CoA + 1-cis-vaccenoylglycerol-3-phosphate -> 1,2-dicis-vaccenoyl-phosphatidate + CoA  (CCO-CYTOSOL)
   Genes: (Sfum_1596) or (Sfum_0937)

159. RXN-17017, EC 2.3.1.15
   a myristoyl-[acp] + sn-glycerol 3-phosphate -> 1-myristoylglycerol 3-phosphate + a holo-[acyl-carrier protein]  (CCO-CYTOSOL)
   Genes: Sfum_3097

160. RXN-17022, EC 2.3.1.51
   a myristoyl-[acp] + 1-myristoylglycerol 3-phosphate -> dimyristoyl phosphatidate + a holo-[acyl-carrier protein]  (CCO-CYTOSOL)
   Genes: (Sfum_0937) or (Sfum_1596)

161. RXN-17020, EC 2.3.1.51
   a palmitoleoyl-[acp] + 1-myristoylglycerol 3-phosphate -> 1-myristoyl-2-palmitoleoyl phosphatidate + a holo-[acyl-carrier protein]  (CCO-CYTOSOL)
   Genes: (Sfum_0937) or (Sfum_1596)

162. RXN-13805, EC 2.3.1.15
   hexadecanedioyl-CoA + sn-glycerol 3-phosphate <-> CoA + 1-C16:0-alpha,omega-dicarboxyl-2-lysophosphatidate  (CCO-CYTOSOL)
   Genes: Sfum_3097

163. RXN-14256
   cobyrinate + L-glutamine + ATP + H2O -> cob(II)yrinate c-monoamide + L-glutamate + ADP + phosphate + H+  (CCO-CYTOSOL)
   Genes: (Sfum_3408) or (Sfum_3409) or (Sfum_4044) or (Sfum_4099) or (Sfum_1383) or (Sfum_1740) or (Sfum_2761)

164. RXN-14257
   cob(II)yrinate c-monoamide + L-glutamine + ATP + H2O -> cob(II)yrinate a,c-diamide + L-glutamate + ADP + phosphate + H+  (CCO-CYTOSOL)
   Genes: (Sfum_3408) or (Sfum_3409) or (Sfum_4044) or (Sfum_4099) or (Sfum_1383) or (Sfum_1740) or (Sfum_2761)

165. 2.6.1.57-RXN-PHE/2-KETOGLUTARATE//PHENYL-PYRUVATE/GLT.41. (_2.6.1.57-RXN-PHE/2-KETOGLUTARATE//PHENYL-PYRUVATE/GLT.41.)
   L-phenylalanine + 2-oxoglutarate <-> keto-phenylpyruvate + L-glutamate  (CCO-CYTOSOL)
   Genes: Sfum_3898

166. 5-OXOPROLINASE-ATP-HYDROLYSING-RXN (_5-OXOPROLINASE-ATP-HYDROLYSING-RXN), EC 3.5.2.9
   5-oxo-L-proline + 2 H2O + ATP <-> H+ + L-glutamate + phosphate + ADP  (CCO-CYTOSOL)
   Genes: Sfum_4059

167. 1.5.1.9-RXN (_1.5.1.9-RXN)
   L-saccharopine + H2O + NAD+ <-> L-glutamate + (S)-2-amino-6-oxohexanoate + NADH + H+  (CCO-CYTOSOL)
   Genes: Sfum_1922

168. RXN-12878
   L-glutamate + 2 an oxidized ferredoxin [iron-sulfur] cluster + H2O -> ammonium + 2-oxoglutarate + 2 a reduced ferredoxin [iron-sulfur] cluster + 2 H+  (CCO-CYTOSOL)
   Genes: (Sfum_4067) or (Sfum_1724)

169. 2OXOGLUTARATEDEH-RXN (_2OXOGLUTARATEDEH-RXN)
   2-oxoglutarate + CoA + NAD+ <-> succinyl-CoA + CO2 + NADH  (CCO-CYTOSOL)
   Genes: (Sfum_3548) or (Sfum_3549) or (Sfum_2645) or (Sfum_3547)

170. 3-OXOACYL-ACP-REDUCT-RXN-3-hydroxy-gammalinolenoyl-acp/NADP//3-oxo-dihomogammalinolenoyl-acp/NADPH/PROTON.81. (_3-OXOACYL-ACP-REDUCT-RXN-3-hydroxy-gammalinolenoyl-acp/NADP//3-oxo-dihomogammalinolenoyl-acp/NADPH/PROTON.81.), EC 1.1.1.100, 2.3.1.85, 2.3.1.86
   a 3-oxo-dihomo gamma linolenoyl-[acp] + NADPH + H+ -> a (3R)-3-hydroxy-dihomo gamma linolenoyl [acp] + NADP+  (CCO-CYTOSOL)
   Genes: Sfum_1374

171. 3-HYDROXYDECANOYL-ACP-DEHYDR-RXN-3-hydroxy-gammalinolenoyl-acp//dihomogammalinolenoyl-2-enoyl-acp/WATER.71. (_3-HYDROXYDECANOYL-ACP-DEHYDR-RXN-3-hydroxy-gammalinolenoyl-acp//dihomogammalinolenoyl-2-enoyl-acp/WATER.71.), EC 2.3.1.85, 2.3.1.86, 4.2.1.59
   a (3R)-3-hydroxy-dihomo gamma linolenoyl [acp] <-> dihomo gamma linolenoyl-2-enoyl [acp] + H2O  (CCO-CYTOSOL)
   Genes: Sfum_3748